2016_01_11_model (marichards/methanococcus): Glycolysis and Gluconeogenesis
Organism: an organism or community that the file does not name
12 reactions and 9 genes.

reaction | equation | compartment | EC | gene rule | PMID
rxn00459[c0]: 2-Phospho-D-glycerate hydro-lyase | 2-Phospho-D-glycerate <=> H2O + Phosphoenolpyruvate | cytosol | 4.2.1.11 | mmp0396 | -
rxn00148[c0]: ATP:pyruvate O2-phosphotransferase | ATP + Pyruvate <=> ADP + Phosphoenolpyruvate | cytosol | 2.7.1.40 | mmp1605 | -
rxn00558[c0]: D-Glucose-6-phosphate ketol-isomerase | D-glucose-6-phosphate <=> D-fructose-6-phosphate | cytosol | 5.3.1.9 | mmp1295 | -
rxn02380[c0]: beta-D-Glucose 6-phosphate ketol-isomerase | beta-D-Glucose 6-phosphate <=> D-fructose-6-phosphate | cytosol | 5.3.1.9 | mmp1295 | -
rxn00549[c0]: D-Fructose-1,6-bisphosphate 1-phosphohydrolase | H2O + D-fructose-1,6-bisphosphate <=> H+ + Phosphate + D-fructose-6-phosphate | cytosol | 3.1.3.11 | mmp0317 | -
rxn00786[c0]: D-Fructose-1,6-bisphosphate D-glyceraldehyde-3-phosphate-lyase | D-fructose-1,6-bisphosphate <=> Glycerone-phosphate + Glyceraldehyde3-phosphate | cytosol | 4.1.2.13 | mmp0293 | -
rxn07191[c0]: D-glyceraldehyde-3-phosphate:ferredoxin oxidoreductase | H2O + Glyceraldehyde3-phosphate + Oxidizedferredoxin => 3 H+ + 3-Phosphoglycerate + Reducedferredoxin | cytosol | 1.2.7.6 | mmp0945 | -
rxn01100[c0]: ATP:3-phospho-D-glycerate 1-phosphotransferase | H+ + ATP + 3-Phosphoglycerate <=> ADP + 1,3-Bisphospho-D-glycerate | cytosol | 2.7.2.3 | mmp1532 | -
rxn00782[c0]: D-Glyceraldehyde-3-phosphate:NADP+ oxidoreductase(phosphorylating) | NADPH + 1,3-Bisphospho-D-glycerate => NADP + Phosphate + Glyceraldehyde3-phosphate | cytosol | 1.2.1.12, 1.2.1.13, 1.2.1.59 | mmp0325 | -
rxn00781[c0]: D-Glyceraldehyde-3-phosphate:NAD+ oxidoreductase(phosphorylating) | NADP + Phosphate + Glyceraldehyde3-phosphate <=> NADPH + 1,3-Bisphospho-D-glycerate | cytosol | 1.2.1.12, 1.2.1.13, 1.2.1.59 | mmp0325 | -
rxn00147[c0]: ATP:pyruvate,water phosphotransferase | H2O + ATP + Pyruvate => H+ + Phosphate + Phosphoenolpyruvate + AMP | cytosol | 2.7.9.2 | mmp1094 | -
rxn01977[c0]: alpha-D-Glucose 6-phosphate ketol-isomerase | D-glucose-6-phosphate <=> beta-D-Glucose 6-phosphate | cytosol | 5.1.3.15, 5.3.1.9 | mmp1295 | -